One subsystem of AGORA 1.03 Aeromonas jandaei Riv2, a genome-scale metabolic model of Aeromonas jandaei Riv2: 3 reactions and 2 genes.

1. Carboxylic Acid Dissociation
   CO2 + H2O <=> H+ + Bicarbonate  (cytosol)
   Genes: g.239699.CDS.2706

2. Inorganic Triphosphatase, EC 3.6.1.25
   H2O + triphosphate(5-) => H+ + phosphate + Diphosphate  (cytosol)

3. Peroxidase (Multiple Substrates), EC 1.11.1.21, 1.11.1.6, 1.11.1.7
   Hydrogen peroxide + methanol => formaldehyde + 2 H2O  (cytosol)
   Genes: g.239699.CDS.1851 or g.239699.CDS.1851

Subsystem: Miscellaneous